Biosynthesis of secondary metabolites - Burkholderia cenocepacia J2315 (part 2 of 3)
KEGG pathway bcj01110
Organism: Burkholderia cenocepacia J2315 (Prokaryotes > Bacteria > Betaproteobacteria > Burkholderia)
Derived from the reference map by orthology, which does not show that the pathway is active here.

C10-C20 isoprenoid biosynthesis, bacteria (module M00364, partly present):
Step 1: Dimethylallyl diphosphate + Isopentenyl diphosphate <=> Geranyl diphosphate. Dimethylallyl diphosphate + Isopentenyl diphosphate <=> Diphosphate + Geranyl diphosphate (R01658, EC 2.5.1.1). Catalysed by farnesyl diphosphate synthase: BCAM0910.
Step 2: Geranyl diphosphate + Isopentenyl diphosphate <=> trans,trans-Farnesyl diphosphate. Geranyl diphosphate + Isopentenyl diphosphate <=> Diphosphate + trans,trans-Farnesyl diphosphate (R02003, EC 2.5.1.10). Catalysed by farnesyl diphosphate synthase: BCAM0910.
Step 3: trans,trans-Farnesyl diphosphate + Isopentenyl diphosphate <=> Geranylgeranyl diphosphate. Reaction R02061. No gene is listed for this step.

Aerobactin biosynthesis, lysine => aerobactin (module M00918, partly present):
Step 1: L-Lysine <=> N6-Hydroxy-L-lysine. L-Lysine + Oxygen + NADPH + H+ <=> N6-Hydroxy-L-lysine + NADP+ + H2O (R00448, EC 1.14.13.59). Catalysed by lysine N6-hydroxylase: BCAS0043.
Step 2: N6-Hydroxy-L-lysine <=> N6-Acetyl-N6-hydroxy-L-lysine. Acetyl-CoA + N6-Hydroxy-L-lysine <=> CoA + N6-Acetyl-N6-hydroxy-L-lysine (R03168, EC 2.3.1.102). Catalysed by acetyl CoA:N6-hydroxylysine acetyl transferase: orbK (BCAL1698), orbL (BCAL1702).
Step 3: N6-Acetyl-N6-hydroxy-L-lysine + Citrate <=> N2-Citryl-N6-acetyl-N6-hydroxy-L-lysine. Reaction R10090. No gene is listed for this step.
Step 4: N2-Citryl-N6-acetyl-N6-hydroxy-L-lysine <=> Aerobactin. Reaction R10091. No gene is listed for this step.

Further reactions:
  trans,trans-Farnesyl diphosphate <=> Presqualene diphosphate. 2 trans,trans-Farnesyl diphosphate <=> Diphosphate + Presqualene diphosphate (R00702, EC 2.5.1.21). Catalysed by farnesyl-diphosphate farnesyltransferase: BCAM1397A.
  Presqualene diphosphate <=> Squalene. Presqualene diphosphate + NADPH + H+ <=> Diphosphate + Squalene + NADP+ (R02872, EC 2.5.1.21). Catalysed by farnesyl-diphosphate farnesyltransferase: BCAM1397A.
  3-Oxo-OPC8-CoA <=> OPC6-CoA. OPC6-CoA + Acetyl-CoA <=> CoA + 3-Oxo-OPC8-CoA (R07891, EC 2.3.1.16). Catalysed by acetyl-CoA acyltransferase: BCAL1977, BCAM1623, BCAM1629, BCAL0886.
  3-Oxo-OPC6-CoA <=> OPC4-CoA. OPC4-CoA + Acetyl-CoA <=> CoA + 3-Oxo-OPC6-CoA (R07895, EC 2.3.1.16). Catalysed by acetyl-CoA acyltransferase: BCAL1977, BCAM1623, BCAM1629, BCAL0886.
  3-Oxo-OPC4-CoA <=> (+)-7-Isojasmonic acid CoA. (+)-7-Isojasmonic acid CoA + Acetyl-CoA <=> CoA + 3-Oxo-OPC4-CoA (R07899, EC 2.3.1.16). Catalysed by acetyl-CoA acyltransferase: BCAL1977, BCAM1623, BCAM1629, BCAL0886.
  Geranylgeranyl diphosphate <=> Prephytoene diphosphate. 2 Geranylgeranyl diphosphate <=> Diphosphate + Prephytoene diphosphate (R02065, EC 2.5.1.32). Catalysed by 15-cis-phytoene synthase: BCAL2007.
  Prephytoene diphosphate <=> 15-cis-Phytoene. Prephytoene diphosphate <=> Diphosphate + 15-cis-Phytoene (R04218, EC 2.5.1.32). Catalysed by 15-cis-phytoene synthase: BCAL2007.
  Acetyl-CoA <=> Acetoacetyl-CoA. 2 Acetyl-CoA <=> CoA + Acetoacetyl-CoA (R00238, EC 2.3.1.16, 2.3.1.9). Catalysed by acetyl-CoA C-acetyltransferase: phaA (BCAL0832), phbA (BCAL1862), BCAL1977, BCAM1623, BCAM1629, bktB (BCAS0608), BCAS0737; acetyl-CoA acyltransferase: BCAL1977, BCAM1623, BCAM1629, BCAL0886.
  (S)-3-Hydroxy-3-methylglutaryl-CoA <=> (R)-Mevalonate. (R)-Mevalonate + CoA + 2 NAD+ <=> (S)-3-Hydroxy-3-methylglutaryl-CoA + 2 NADH + 2 H+ (R02081, EC 1.1.1.88). Catalysed by hydroxymethylglutaryl-CoA reductase: mvaA (BCAM0531).
  trans-Anhydromevalonate 5-phosphate <=> Isopentenyl phosphate. trans-Anhydromevalonate 5-phosphate <=> Isopentenyl phosphate + CO2 (R12895, EC 4.1.1.126). Catalysed by flavin prenyltransferase: BCAL0371, ubiX.
  Chorismate <=> Isochorismate (R01717, EC 5.4.4.2). Catalysed by salicylate biosynthesis isochorismate synthase: pchA (BCAM2235).
  2-Phosphoglycolate <=> Glycolate. 2-Phosphoglycolate + H2O <=> Glycolate + Orthophosphate (R01334, EC 3.1.3.18). Catalysed by phosphoglycolate phosphatase: BCAL0400, BCAL0984, BCAL2886, BCAM1965, BCAM2072.
  Glycolate + Oxygen <=> Glyoxylate + Hydrogen peroxide (R00475, EC 1.1.3.15). Catalysed by glycolate dehydrogenase FAD-linked subunit: glcD (BCAL3288), glcD (BCAM2817); glycolate dehydrogenase FAD-binding subunit: glcE (BCAL3289), glcE (BCAM2818); glycolate dehydrogenase iron-sulfur subunit: glcF (BCAL3290), glcF (BCAM2819).
  Hydrogen peroxide <=> Oxygen. 2 Hydrogen peroxide <=> Oxygen + 2 H2O (R00009, EC 1.11.1.6). Catalysed by catalase: BCAL3477, BCAM0181, BCAM0931.
  Glyoxylate + L-Glutamate <=> 2-Oxoglutarate + Glycine. Glycine + 2-Oxoglutarate <=> Glyoxylate + L-Glutamate (R00372, EC 2.6.1.-). Catalysed by 2-aminoadipate transaminase: BCAL2446, BCAM0525.
  Glycine <=> L-Serine. 5,10-Methylenetetrahydrofolate + Glycine + H2O <=> Tetrahydrofolate + L-Serine (R00945, EC 2.1.2.1). Catalysed by glycine hydroxymethyltransferase: glyA (BCAL3197), glyA (BCAM2326).
  Hydroxypyruvate <=> D-Glycerate. D-Glycerate + NAD+ <=> Hydroxypyruvate + NADH + H+ (R01388, EC 1.1.1.29, 1.1.1.81). Catalysed by glycerate dehydrogenase: hprA (BCAL1748); glyoxylate/hydroxypyruvate/2-ketogluconate reductase: BCAL0975, tkrA (BCAL1803), BCAL2895; glyoxylate/hydroxypyruvate reductase: BCAL0632, BCAS0384.
  Hydroxypyruvate <=> D-Glycerate. D-Glycerate + NADP+ <=> Hydroxypyruvate + NADPH + H+ (R01392, EC 1.1.1.79, 1.1.1.81). Catalysed by glyoxylate/hydroxypyruvate/2-ketogluconate reductase: BCAL0975, tkrA, BCAL2895; glyoxylate/hydroxypyruvate reductase: BCAL0632, BCAS0384.
  Glycine <=> Ammonia. Glycine + Tetrahydrofolate + NAD+ <=> 5,10-Methylenetetrahydrofolate + Ammonia + CO2 + NADH + H+ (R01221, EC 1.4.1.27). Catalysed by glycine cleavage system P protein (glycine dehydrogenase): gcvP (BCAL0073); dihydrolipoyl dehydrogenase: lpdV (BCAL1215), odhL (BCAL1517), BCAL2207; glycine cleavage system T protein (aminomethyltransferase): gcvT (BCAL0075); glycine cleavage system H protein: gcvH (BCAL0074).
  Demethylmenaquinol <=> Menaquinol. Demethylmenaquinol + S-Adenosyl-L-methionine <=> Menaquinol + S-Adenosyl-L-homocysteine (R09736, EC 2.1.1.163). Catalysed by demethylmenaquinone methyltransferase / 2-methoxy-6-polyprenyl-1,4-benzoquinol methylase: ubiE.
  3,4-Dihydroxy-L-phenylalanine <=> 4,5-seco-Dopa. 3,4-Dihydroxy-L-phenylalanine + Oxygen <=> 4,5-seco-Dopa (R08836, EC 1.13.11.-). Catalysed by 4,5-DOPA dioxygenase extradiol: BCAL0370.
  D-Fructose 6-phosphate <=> D-Mannose 6-phosphate. D-Mannose 6-phosphate <=> D-Fructose 6-phosphate (R00772, EC 5.3.1.8). Catalysed by mannose-1-phosphate guanylyltransferase / mannose-6-phosphate isomerase: manC (BCAL3246), bceA (BCAM0854), manC (BCAM1340).
  D-Mannose 6-phosphate <=> D-Mannose 1-phosphate (R01818, EC 5.4.2.8). Catalysed by phosphomannomutase / phosphoglucomutase: manB (BCAL3113).
  D-Mannose 1-phosphate <=> GDP-mannose. GTP + D-Mannose 1-phosphate <=> Diphosphate + GDP-mannose (R00885, EC 2.7.7.13). Catalysed by mannose-1-phosphate guanylyltransferase / mannose-6-phosphate isomerase: manC, bceA.
  L-Galactose <=> L-Galactono-1,4-lactone. L-Galactose + NAD+ <=> L-Galactono-1,4-lactone + NADH + H+ (R07675, EC 1.1.1.122). Catalysed by D-threo-aldose 1-dehydrogenase: BCAS0159.
  Uroporphyrinogen III <=> Precorrin 2. 2 S-Adenosyl-L-methionine + Uroporphyrinogen III <=> 2 S-Adenosyl-L-homocysteine + Precorrin 2 (R03194, EC 2.1.1.107). Catalysed by uroporphyrin-III C-methyltransferase: cobA (BCAL1708), BCAL2680, BCAM1687; uroporphyrinogen III methyltransferase / synthase: BCAL2629.
  Anthraniloyl-CoA <=> 2-Methylquinolin-4-ol. Anthraniloyl-CoA + 2 Malonyl-CoA <=> 2-Methylquinolin-4-ol + 3 CO2 + 3 CoA (R12049, EC 2.3.1.-). Catalysed by acyl carrier protein: acpP (BCAL0845), acpP2 (BCAL0995), acpP1 (BCAL2875).
  Indoleglycerol phosphate <=> Indole. Indoleglycerol phosphate <=> Indole + D-Glyceraldehyde 3-phosphate (R02340, EC 4.2.1.20). Catalysed by tryptophan synthase alpha chain: trpA; tryptophan synthase beta chain: trpB.
  L-Methionine <=> S-Adenosyl-L-methionine. Orthophosphate + Diphosphate + S-Adenosyl-L-methionine <=> ATP + L-Methionine + H2O (R00177, EC 2.5.1.6). Catalysed by S-adenosylmethionine synthetase: metK (BCAL0509).
  L-4-Hydroxyphenylglycine + L-Arginine + L-Serine <=> Nocardicin G. 5 ATP + 3 L-4-Hydroxyphenylglycine + L-Arginine + L-Serine + H2O <=> 5 AMP + 5 Diphosphate + Nocardicin G + L-4-Hydroxyphenylglycyl-L-arginine (R10880). Catalysed by MbtH protein: orbH (BCAL1689).
  Phosphoenolpyruvate <=> 3-Phosphonopyruvate (R00661, EC 5.4.2.9). Catalysed by phosphoenolpyruvate phosphomutase: BCAM1245.
  3-Phosphonopyruvate <=> Phosphonoacetaldehyde. 3-Phosphonopyruvate <=> Phosphonoacetaldehyde + CO2 (R04053, EC 4.1.1.82). Catalysed by phosphonopyruvate decarboxylase: BCAM1244.
  L-Serine <=> O-Acetyl-L-serine. L-Serine + Acetyl-CoA <=> O-Acetyl-L-serine + CoA (R00586, EC 2.3.1.30). Catalysed by serine O-acetyltransferase: BCAL2155, srpH (BCAM0053), BCAM0540.
  Prephenate <=> L-Arogenate. Oxaloacetate + L-Arogenate <=> L-Aspartate + Prephenate (R01731, EC 2.6.1.57). Catalysed by aromatic-amino-acid transaminase: tyrB.
  L-Arogenate <=> L-Phenylalanine. L-Arogenate <=> L-Phenylalanine + H2O + CO2 (R00691, EC 4.2.1.51, 4.2.1.91). Catalysed by cyclohexadienyl dehydratase: pheC; chorismate mutase / prephenate dehydratase: pheA.
  3-Dehydroshikimate <=> 3,4-Dihydroxybenzoate. 3-Dehydroshikimate <=> 3,4-Dihydroxybenzoate + H2O (R01627, EC 4.2.1.118). Catalysed by 3-dehydroshikimate dehydratase: BCAM2503.
  L-Glutamate + L-Cysteine => gamma-L-Glutamyl-L-cysteine. ATP + L-Glutamate + L-Cysteine <=> ADP + Orthophosphate + gamma-L-Glutamyl-L-cysteine (R00894, EC 6.3.2.2). Catalysed by glutamate---cysteine ligase: BCAL0439, gshA (BCAL0731).
  L-Histidine => Hercynine. L-Histidine + 3 S-Adenosyl-L-methionine + H+ <=> Hercynine + 3 S-Adenosyl-L-homocysteine (R01169, EC 2.1.1.44). Catalysed by L-histidine Nalpha-methyltransferase: BCAL3489.
  trans,trans-Farnesyl diphosphate <=> di-trans,poly-cis-Undecaprenyl diphosphate. trans,trans-Farnesyl diphosphate + 8 Isopentenyl diphosphate <=> di-trans,poly-cis-Undecaprenyl diphosphate + 8 Diphosphate (R06447, EC 2.5.1.31). Catalysed by undecaprenyl diphosphate synthase: uppS (BCAL2087).
  trans,trans-Farnesyl diphosphate <=> all-trans-Octaprenyl diphosphate. trans,trans-Farnesyl diphosphate + 5 Isopentenyl diphosphate <=> all-trans-Octaprenyl diphosphate + 5 Diphosphate (R09248, EC 2.5.1.90). Catalysed by octaprenyl-diphosphate synthase: ispB (BCAL3443).
  S-Farnesyl protein <=> Protein C-terminal S-farnesyl-L-cysteine. S-Farnesyl protein + H2O <=> Protein C-terminal S-farnesyl-L-cysteine + Peptide (R09845, EC 3.4.24.84). Catalysed by STE24 endopeptidase: BCAL2920.
  Acyl-carrier protein + Malonyl-CoA <=> Malonyl-[acyl-carrier protein]. Malonyl-CoA + Acyl-carrier protein <=> CoA + Malonyl-[acyl-carrier protein] (R01626, EC 2.3.1.39). Catalysed by [acyl-carrier-protein] S-malonyltransferase: fabD2 (BCAL0993), BCAL1246, fabD1 (BCAL2877).
  Acetyl-CoA <=> Malonyl-CoA. ATP + Acetyl-CoA + HCO3- <=> ADP + Orthophosphate + Malonyl-CoA (R00742, EC 6.4.1.2). Catalysed by acetyl-CoA carboxylase, biotin carboxylase subunit: accC (BCAL0660), accC (BCAL3421); acetyl-CoA carboxylase carboxyl transferase subunit alpha: accA (BCAL2148); acetyl-CoA carboxylase carboxyl transferase subunit beta: accD (BCAM0994); acetyl-CoA carboxylase biotin carboxyl carrier protein: BCAL0661, accB (BCAL3420).
  Acetaldehyde <=> Acetate. Acetaldehyde + NAD+ + H2O <=> Acetate + NADH + H+ (R00710, EC 1.2.1.3). Catalysed by aldehyde dehydrogenase (NAD+): BCAL1831, BCAL2623, BCAS0138, BCAS0277, BCAS0396.
  Acetate <=> Acetyl-CoA. ATP + Acetate + CoA <=> AMP + Diphosphate + Acetyl-CoA (R00235, EC 6.2.1.1). Catalysed by acetyl-CoA synthetase: BCAL1287, acoE (BCAL2284), BCAM2195, acsA (BCAM2372), BCAS0739.
  Propanoyl-CoA + Acetyl-CoA <=> 2-Methylacetoacetyl-CoA. Propanoyl-CoA + Acetyl-CoA <=> CoA + 2-Methylacetoacetyl-CoA (R00927, EC 2.3.1.16). Catalysed by acetyl-CoA acyltransferase: BCAL1977, BCAM1623, BCAM1629, BCAL0886.
  cis-beta-D-Glucosyl-2-hydroxycinnamate <=> cis-2-Hydroxycinnamate. cis-beta-D-Glucosyl-2-hydroxycinnamate + H2O <=> cis-2-Hydroxycinnamate + D-Glucose (R04998, EC 3.2.1.21). Catalysed by beta-glucosidase: BCAL2619, BCAM1326.
  Acetaldehyde <=> Acetate. Acetaldehyde + NADP+ + H2O <=> Acetate + NADPH + H+ (R00711, EC 1.2.1.-). Catalysed by aldehyde dehydrogenase: acoD (BCAL0064), BCAL1153.
  Malonyl-CoA <=> Dodecanoyl-[acyl-carrier protein]. Malonyl-CoA + Acetyl-CoA <=> Dodecanoyl-[acyl-carrier protein] (R11671). Catalysed by 3-oxoacyl-[acyl-carrier protein] reductase: BCAL0846, fabG2 (BCAL0994), BCAL1425, BCAL2386, BCAL2464, BCAL2624, BCAL2689, fabG1 (BCAL2876), BCAM0568, BCAM0640, BCAM2001; [acyl-carrier-protein] S-malonyltransferase: fabD2, BCAL1246, fabD1.
  4-Hydroxybenzoyl-CoA <=> 4-Hydroxybenzoate. 4-Hydroxybenzoyl-CoA + H2O <=> 4-Hydroxybenzoate + CoA (R01301, EC 3.1.2.23). Catalysed by 4-hydroxybenzoyl-CoA thioesterase: BCAL1158.
  Pyruvate <=> Phosphoenolpyruvate. ATP + Pyruvate + H2O <=> AMP + Phosphoenolpyruvate + Orthophosphate (R00199, EC 2.7.9.2). Catalysed by pyruvate, water dikinase: ppsA (BCAL2074).
  Pyruvate <=> Phosphoenolpyruvate. ATP + Pyruvate <=> ADP + Phosphoenolpyruvate (R00200, EC 2.7.1.40). Catalysed by pyruvate kinase: pykA (BCAL2840).
  Pyruvate <=> Acetyl-CoA. Pyruvate + CoA + NAD+ <=> Acetyl-CoA + CO2 + NADH + H+ (R00209, EC 1.2.1.104). Catalysed by pyruvate dehydrogenase E1 component: BCAL2209, BCAM1944, BCAS0711; dihydrolipoyl dehydrogenase: lpdV, odhL, BCAL2207; pyruvate dehydrogenase E2 component (dihydrolipoyllysine-residue acetyltransferase): acoC (BCAL1909), pdhB (BCAL2208).
  Oxaloacetate <=> Phosphoenolpyruvate. GTP + Oxaloacetate <=> GDP + Phosphoenolpyruvate + CO2 (R00431, EC 4.1.1.32). Catalysed by phosphoenolpyruvate carboxykinase (GTP): pckG (BCAM1581).
  Oxaloacetate <=> Phosphoenolpyruvate. ITP + Oxaloacetate <=> IDP + Phosphoenolpyruvate + CO2 (R00726, EC 4.1.1.32). Catalysed by phosphoenolpyruvate carboxykinase (GTP): pckG.
  4-Coumarate <=> 4-Hydroxystyrene. 4-Coumarate <=> 4-Hydroxystyrene + CO2 (R02952, EC 4.1.1.102). Catalysed by flavin prenyltransferase: BCAL0371, ubiX.
  Feruloyl-CoA <=> 4-Hydroxy-3-methoxyphenyl-beta-hydroxypropanoyl-CoA. Feruloyl-CoA + H2O <=> 4-Hydroxy-3-methoxyphenyl-beta-hydroxypropanoyl-CoA (R05772, EC 4.1.2.61). Catalysed by feruloyl-CoA hydratase/lyase: BCAM2793.
  4-Hydroxy-3-methoxyphenyl-beta-hydroxypropanoyl-CoA <=> 4-Hydroxy-3-methoxy-benzaldehyde. 4-Hydroxy-3-methoxyphenyl-beta-hydroxypropanoyl-CoA <=> 4-Hydroxy-3-methoxy-benzaldehyde + Acetyl-CoA (R05773, EC 4.1.2.61). Catalysed by feruloyl-CoA hydratase/lyase: BCAM2793.
  Sinapyl alcohol <=> Syringyl lignin (R03919, EC 1.11.1.21). Catalysed by catalase-peroxidase: katB (BCAL3299), katA (BCAM2107).
  Dopamine <=> 3,4-Dihydroxyphenylacetaldehyde. Dopamine + H2O + Oxygen <=> 3,4-Dihydroxyphenylacetaldehyde + Ammonia + Hydrogen peroxide (R04300, EC 1.4.3.4). Catalysed by monoamine oxidase: BCAM0112, BCAM0123.
  L-Tyrosine <=> 3-(4-Hydroxyphenyl)pyruvate. L-Tyrosine + 2-Oxoglutarate <=> 3-(4-Hydroxyphenyl)pyruvate + L-Glutamate (R00734, EC 2.6.1.57, 2.6.1.9). Catalysed by histidinol-phosphate aminotransferase: hisC, BCAL0797; aromatic-amino-acid transaminase: tyrB.
  Coniferyl alcohol <=> Guaiacyl lignin (R02596, EC 1.11.1.21). Catalysed by catalase-peroxidase: katB, katA.
  4-Coumaryl alcohol <=> p-Hydroxyphenyl lignin (R04007, EC 1.11.1.21). Catalysed by catalase-peroxidase: katB, katA.
  Isopentenyl diphosphate + Geranyl diphosphate <=> 2-cis,6-trans-Farnesyl diphosphate. Geranyl diphosphate + Isopentenyl diphosphate <=> 2-cis,6-trans-Farnesyl diphosphate + Diphosphate (R08528, EC 2.5.1.68). Catalysed by short-chain Z-isoprenyl diphosphate synthase: uppS, uppS (BCAM2067).
  Dimethylallyl diphosphate <=> tRNA containing 6-isopentenyladenosine. Dimethylallyl diphosphate + tRNA adenine <=> Diphosphate + tRNA containing 6-isopentenyladenosine (R01122, EC 2.5.1.75). Catalysed by tRNA dimethylallyltransferase: miaA (BCAL3257).
  Dimethylallyl diphosphate <=> 1-Hydroxy-2-methyl-2-butenyl 4-diphosphate. Dimethylallyl diphosphate + 2 Oxidized ferredoxin + H2O <=> 1-Hydroxy-2-methyl-2-butenyl 4-diphosphate + 2 Reduced ferredoxin + 2 H+ (R08210, EC 1.17.7.4). Catalysed by 4-hydroxy-3-methylbut-2-en-1-yl diphosphate reductase: ispH1, ispH2.
  Menaquinone <=> Menaquinol. Menaquinone + H+ + NADH <=> Menaquinol + NAD+ (R02964, EC 1.6.5.2). Catalysed by NAD(P)H dehydrogenase (quinone): BCAM0802, BCAS0623; NAD(P)H dehydrogenase (quinone): BCAL0202, BCAL1462, wrbA (BCAS0090), BCAS0502.
  Isochorismate <=> Salicylate. Isochorismate <=> Salicylate + Pyruvate (R06602, EC 4.2.99.21). Catalysed by isochorismate pyruvate lyase: pchB (BCAM2234).
  Phylloquinol <=> Phylloquinone. Phylloquinone + NADH + H+ <=> Phylloquinol + NAD+ (R03816, EC 1.6.5.2). Catalysed by NAD(P)H dehydrogenase (quinone): BCAM0802, BCAS0623; NAD(P)H dehydrogenase (quinone): BCAL0202, BCAL1462, wrbA, BCAS0502.
  Diacetyl <=> (S)-Acetoin. Diacetyl + NADH + H+ <=> (S)-Acetoin + NAD+ (R09078, EC 1.1.1.304). Catalysed by meso-butanediol dehydrogenase / (S,S)-butanediol dehydrogenase / diacetyl reductase: budC (BCAL1912).
  L-Valine <=> 3-Methyl-2-oxobutanoic acid. L-Valine + Pyruvate <=> 3-Methyl-2-oxobutanoic acid + L-Alanine (R01215, EC 2.6.1.66). Catalysed by alanine-synthesizing transaminase: BCAL1927.
  2-Oxoglutarate <=> Succinyl-CoA. 2-Oxoglutarate + CoA + NAD+ <=> Succinyl-CoA + CO2 + NADH + H+ (R08549, EC 1.2.1.105). Catalysed by 2-oxoglutarate dehydrogenase E1 component: sucA (BCAL1515); dihydrolipoyl dehydrogenase: lpdV, odhL, BCAL2207; 2-oxoglutarate dehydrogenase E2 component (dihydrolipoamide succinyltransferase): sucB (BCAL1516).
  L-Glutamate <=> 2-Oxoglutarate. 2 L-Glutamate + NADP+ <=> L-Glutamine + 2-Oxoglutarate + NADPH + H+ (R00114, EC 1.4.1.13). Catalysed by glutamate synthase (NADPH) large chain: glt1 (BCAL0289); glutamate synthase (NADPH) small chain: glt2 (BCAL0290).
  L-Glutamate <=> L-Glutamyl 5-phosphate. ATP + L-Glutamate <=> ADP + L-Glutamyl 5-phosphate (R00239, EC 2.7.2.11). Catalysed by glutamate 5-kinase: proB (BCAL3439).
  L-Glutamate <=> N-Acetyl-L-glutamate. Acetyl-CoA + L-Glutamate <=> CoA + N-Acetyl-L-glutamate (R00259, EC 2.3.1.1). Catalysed by glutamate N-acetyltransferase / amino-acid N-acetyltransferase: argJ (BCAL3452); amino-acid N-acetyltransferase: BCAL2231.
  N-Acetyl-L-glutamate <=> N-Acetyl-L-glutamate 5-phosphate. ATP + N-Acetyl-L-glutamate <=> ADP + N-Acetyl-L-glutamate 5-phosphate (R02649, EC 2.7.2.8). Catalysed by acetylglutamate kinase: argB (BCAL0496), BCAM0544.
  Uroporphyrinogen I <=> Coproporphyrinogen I. Uroporphyrinogen I <=> Coproporphyrinogen I + 4 CO2 (R04972, EC 4.1.1.37). Catalysed by uroporphyrinogen decarboxylase: hemE.
  Protoporphyrin <=> Magnesium protoporphyrin. ATP + Protoporphyrin + Magnesium cation + H2O <=> ADP + Orthophosphate + Magnesium protoporphyrin + 2 H+ (R03877, EC 6.6.1.1). Catalysed by magnesium chelatase subunit I: BCAL1712.
  Heme <=> Heme O. Heme + H2O + trans,trans-Farnesyl diphosphate <=> Heme O + Diphosphate (R07411, EC 2.5.1.141). Catalysed by heme o synthase: BCAL0759.
  Heme O <=> Heme A. Heme O + H2O + 2 Acceptor <=> Heme A + 2 Reduced acceptor (R07412, EC 1.17.99.9). Catalysed by heme a synthase: BCAL0758.
  Heme <=> Biliverdin-IX-delta. Heme + 3 Reduced acceptor + 3 Oxygen <=> Biliverdin-IX-delta + CO + Fe2+ + 3 Acceptor + 3 H2O (R11816, EC 1.14.99.58). Catalysed by heme oxygenase (biliverdin-IX-beta and delta-forming): BCAL0153.
  3-Phospho-D-glycerate <=> 3-Phospho-D-glyceroyl phosphate. ATP + 3-Phospho-D-glycerate <=> ADP + 3-Phospho-D-glyceroyl phosphate (R01512, EC 2.7.2.3). Catalysed by phosphoglycerate kinase: pgk (BCAL2841).
  3-Phospho-D-glycerate <=> 3-Phosphonooxypyruvate. 3-Phospho-D-glycerate + NAD+ <=> 3-Phosphonooxypyruvate + NADH + H+ (R01513, EC 1.1.1.95). Catalysed by D-3-phosphoglycerate dehydrogenase / 2-oxoglutarate reductase: BCAL0460, BCAM1715, serA (BCAM2587).
  L-Serine <=> Pyruvate. L-Serine <=> Pyruvate + Ammonia (R00220, EC 4.3.1.17, 4.3.1.19). Catalysed by L-serine dehydratase: sdaA (BCAL0071), sdaB (BCAM2392); threonine dehydratase: ilvA (BCAL0869), BCAL2019, BCAS0025; L-serine/L-threonine ammonia-lyase: BCAL1228.
  L-Serine <=> O-Phospho-L-serine. O-Phospho-L-serine + H2O <=> L-Serine + Orthophosphate (R00582, EC 3.1.3.3). Catalysed by phosphoserine phosphatase: BCAL1852.
  O-Phospho-L-serine <=> 3-Phosphonooxypyruvate. O-Phospho-L-serine + 2-Oxoglutarate <=> 3-Phosphonooxypyruvate + L-Glutamate (R04173, EC 2.6.1.52). Catalysed by phosphoserine aminotransferase: serC (BCAL2955).
  L-Cystathionine <=> L-Homocysteine. L-Cystathionine + H2O <=> L-Homocysteine + Ammonia + Pyruvate (R01286, EC 4.4.1.13). Catalysed by cysteine-S-conjugate beta-lyase: BCAL1853, metC (BCAM0463).
  L-Homocysteine <=> L-Methionine. 5-Methyltetrahydrofolate + L-Homocysteine <=> Tetrahydrofolate + L-Methionine (R00946, EC 2.1.1.13). Catalysed by 5-methyltetrahydrofolate--homocysteine methyltransferase: metH1 (BCAL0681), metH2 (BCAL0682).
  2-(2'-Methylthio)ethylmalic acid <=> 3-(2'-Methylthio)ethylmalic acid (R08620, EC 4.2.1.170). Catalysed by 3-isopropylmalate/(R)-2-methylmalate dehydratase large subunit: leuC2, leuC1.
  2-Oxo-5-methylthiopentanoic acid <=> Homomethionine. 2-Oxo-5-methylthiopentanoic acid + L-Amino acid <=> Homomethionine + 2-Oxo acid (R08622, EC 2.6.1.-). Catalysed by branched-chain amino acid aminotransferase: ilvE.
  L-Homocysteine <=> L-Methionine. 5-Methyltetrahydropteroyltri-L-glutamate + L-Homocysteine <=> Tetrahydropteroyltri-L-glutamate + L-Methionine (R04405, EC 2.1.1.14). Catalysed by 5-methyltetrahydropteroyltriglutamate--homocysteine methyltransferase: metE (BCAM2484).
  D-Glycerate <=> 2-Phospho-D-glycerate. D-Glycerate + ATP <=> 2-Phospho-D-glycerate + ADP (R08572, EC 2.7.1.165). Catalysed by glycerate 2-kinase: glxK (BCAL1181), BCAL1998.
  2-Phospho-D-glycerate <=> Phosphoenolpyruvate. 2-Phospho-D-glycerate <=> Phosphoenolpyruvate + H2O (R00658, EC 4.2.1.11). Catalysed by enolase 1/2/3: eno (BCAL2179).
  2-Phospho-D-glycerate <=> 3-Phospho-D-glycerate (R01518, EC 5.4.2.11). Catalysed by 2,3-bisphosphoglycerate-dependent phosphoglycerate mutase: gpmA (BCAL0739); 2,3-bisphosphoglycerate-dependent phosphoglycerate mutase: BCAL3342.
  Ammonia <=> L-Glutamine. L-Glutamine + H2O <=> L-Glutamate + Ammonia (R00256, EC 3.5.1.2, 6.3.5.5). Catalysed by glutaminase: glsA (BCAM2176); carbamoyl-phosphate synthase large subunit: carB; carbamoyl-phosphate synthase small subunit: carA.
  L-Proline <=> (S)-1-Pyrroline-5-carboxylate. L-Proline + NAD+ <=> (S)-1-Pyrroline-5-carboxylate + NADH + H+ (R01248, EC 1.5.1.2). Catalysed by pyrroline-5-carboxylate reductase: BCAL3292.
  L-Proline <=> (S)-1-Pyrroline-5-carboxylate. L-Proline + NADP+ <=> (S)-1-Pyrroline-5-carboxylate + NADPH + H+ (R01251, EC 1.5.1.2). Catalysed by pyrroline-5-carboxylate reductase: BCAL3292.
  L-Proline <=> (S)-1-Pyrroline-5-carboxylate. L-Proline + Quinone <=> (S)-1-Pyrroline-5-carboxylate + Hydroquinone (R01253, EC 1.5.5.2). Catalysed by RHH-type transcriptional regulator, proline utilization regulon repressor / proline dehydrogenase / delta 1-pyrroline-5-carboxylate dehydrogenase: putA (BCAL0042).
  ATP + Glycerol <=> ADP + sn-Glycerol 3-phosphate (R00847, EC 2.7.1.30). Catalysed by glycerol kinase: glpK (BCAL0925), BCAM1104.
  Links 1-Acylglycerol and Glycerol. 1-Acylglycerol + H2O <=> Glycerol + Fatty acid (R01351, EC 3.1.1.23). Catalysed by acylglycerol lipase: BCAL2939.
  Links D-Glyceraldehyde and D-Glycerate. D-Glyceraldehyde + NAD+ + H2O <=> D-Glycerate + NADH + H+ (R01752, EC 1.2.1.3). Catalysed by aldehyde dehydrogenase (NAD+): BCAL1831, BCAL2623, BCAS0138, BCAS0277, BCAS0396.
  Links Triacylglycerol and 1,2-Diacyl-sn-glycerol. Triacylglycerol + H2O <=> 1,2-Diacyl-sn-glycerol + Fatty acid (R02250, EC 3.1.1.3). Catalysed by triacylglycerol lipase: lipA (BCAM0949).
  CDP-diacylglycerol <=> Phosphatidylserine. CDP-diacylglycerol + L-Serine <=> CMP + Phosphatidylserine (R01800, EC 2.7.8.8). Catalysed by CDP-diacylglycerol---serine O-phosphatidyltransferase: BCAL2355.
  Phosphatidylserine <=> Phosphatidylethanolamine. Phosphatidylserine <=> Phosphatidylethanolamine + CO2 (R02055, EC 4.1.1.65). Catalysed by phosphatidylserine decarboxylase: BCAL2356.
  Phosphatidate <=> CDP-diacylglycerol. CTP + Phosphatidate <=> Diphosphate + CDP-diacylglycerol (R01799, EC 2.7.7.41). Catalysed by phosphatidate cytidylyltransferase: BCAL1383, BCAL2086.
  Phosphatidate <=> 1-Acyl-sn-glycerol 3-phosphate. Phosphatidate + CoA <=> 1-Acyl-sn-glycerol 3-phosphate + Acyl-CoA (R02241, EC 2.3.1.51). Catalysed by 1-acyl-sn-glycerol-3-phosphate acyltransferase: BCAL0901, plsC (BCAL3137).
  Phosphatidylcholine <=> 1,2-Diacyl-sn-glycerol. Phosphatidylcholine + H2O <=> 1,2-Diacyl-sn-glycerol + Choline phosphate (R01312, EC 3.1.4.3). Catalysed by phospholipase C: BCAM1474.
  1,2-Diacyl-sn-glycerol <=> Phosphatidate. ATP + 1,2-Diacyl-sn-glycerol <=> ADP + Phosphatidate (R02240, EC 2.7.1.107). Catalysed by diacylglycerol kinase (ATP): BCAL2366.
  Phosphatidylethanolamine <=> 1,2-Diacyl-sn-glycerol. Phosphatidylethanolamine + H2O <=> 1,2-Diacyl-sn-glycerol + Ethanolamine phosphate (R02052, EC 3.1.4.3). Catalysed by phospholipase C: BCAM1474.
  Phosphatidylethanolamine <=> Phosphatidyl-N-methylethanolamine. S-Adenosyl-L-methionine + Phosphatidylethanolamine <=> S-Adenosyl-L-homocysteine + Phosphatidyl-N-methylethanolamine (R02056, EC 2.1.1.17). Catalysed by phosphatidylethanolamine/phosphatidyl-N-methylethanolamine N-methyltransferase: BCAL1682, BCAM0388.
  Phosphatidyl-N-methylethanolamine <=> Phosphatidyl-N-dimethylethanolamine. S-Adenosyl-L-methionine + Phosphatidyl-N-methylethanolamine <=> S-Adenosyl-L-homocysteine + Phosphatidyl-N-dimethylethanolamine (R03424, EC 2.1.1.71). Catalysed by phosphatidylethanolamine/phosphatidyl-N-methylethanolamine N-methyltransferase: BCAL1682, BCAM0388.
  Phosphatidyl-N-dimethylethanolamine <=> Phosphatidylcholine. S-Adenosyl-L-methionine + Phosphatidyl-N-dimethylethanolamine <=> S-Adenosyl-L-homocysteine + Phosphatidylcholine (R01320, EC 2.1.1.71). Catalysed by phosphatidylethanolamine/phosphatidyl-N-methylethanolamine N-methyltransferase: BCAL1682, BCAM0388.
  ADP <=> ATP. ATP + NDP <=> ADP + Nucleoside triphosphate (R00331, EC 2.7.4.6). Catalysed by nucleoside-diphosphate kinase: ndk (BCAL1887).
  L-Glutamate 5-semialdehyde <=> L-Glutamyl 5-phosphate. L-Glutamate 5-semialdehyde + Orthophosphate + NADP+ <=> L-Glutamyl 5-phosphate + NADPH + H+ (R03313, EC 1.2.1.41). Catalysed by glutamate-5-semialdehyde dehydrogenase: proA (BCAL3370).
  N-Acetyl-L-glutamate 5-semialdehyde <=> N-Acetyl-L-glutamate 5-phosphate. N-Acetyl-L-glutamate 5-semialdehyde + Orthophosphate + NADP+ <=> N-Acetyl-L-glutamate 5-phosphate + NADPH + H+ (R03443, EC 1.2.1.38). Catalysed by N-acetyl-gamma-glutamyl-phosphate reductase: argC (BCAL0201), argC (BCAM0018).
  L-Ornithine <=> Putrescine. L-Ornithine <=> Putrescine + CO2 (R00670, EC 4.1.1.17). Catalysed by ornithine decarboxylase: speF (BCAM1111).
  S-Adenosylmethioninamine + Putrescine <=> Spermidine. S-Adenosylmethioninamine + Putrescine <=> 5'-Methylthioadenosine + Spermidine (R01920, EC 2.5.1.16). Catalysed by spermidine synthase: BCAL3390, BCAM2086, BCAS0456.
